One subsystem of lane821s003035_bin.1.p (franciscozorrilla/soil_auxo), a genome-scale metabolic model of an organism or community that the file does not name: 3 reactions and 2 genes.
The model file names no subsystems; reactions are grouped by the subsystem or pathway that their identifiers have in BiGG, VMH, KEGG or MetaCyc, so a group may be only a fragment of its pathway.

- ATP + CoA + Propionate (n-C3:0) -> AMP + Propanoyl-CoA + Diphosphate in the cytosol. Acetyl-CoA synthase (propionate) (EC 6.2.1.17), encoded by NODE_1_length_1547047_cov_986_860280_225. MetaNetX MNXR95222.
- ATP + Bicarbonate + Propanoyl-CoA -> ADP + H+ + (S)-Methylmalonyl-CoA + Phosphate in the cytosol. Propionyl-CoA carboxylase (EC 6.4.1.3), encoded by NODE_3_length_846131_cov_785_661215_536. Rhea 23720, 23721; KEGG R01859; MetaNetX MNXR103100.
- CoA + (S)-Methylmalonate semialdehyde + NAD+ -> CO2 + NADH + Propanoyl-CoA in the cytosol. (S)-Methylmalonate semialdehyde:NAD+ oxidoreductase (CoA-propanoylating) (EC 1.2.1.27), no gene assigned. Rhea 31047, 31048; KEGG R00935; MetaNetX MNXR101666.

Subsystem: Propanoate metabolism